A KEGG organism pathway
Organism: Mesorhizobium sp. AR10 (Prokaryotes > Bacteria > Alphaproteobacteria > Mesorhizobium)
The steps and any description are KEGG's general ones. This genome's genes are matched to them by orthology.
Only part of this genome's gene assignments is listed here. (part 2 of 2)

Further reactions
- Acetate <=> Acetyl-CoA. ATP + Acetate + CoA <=> AMP + Diphosphate + Acetyl-CoA (R00235, EC 6.2.1.1). Catalysed by acetyl-CoA synthetase: acs (LHFGNBLO_001301).
- Acetaldehyde <=> Acetate. Acetaldehyde + NADP+ + H2O <=> Acetate + NADPH + H+ (R00711, EC 1.2.1.-). Catalysed by aldehyde dehydrogenase: LHFGNBLO_003870, LHFGNBLO_005688.
- Malonyl-CoA <=> Dodecanoyl-[acyl-carrier protein]. Malonyl-CoA + Acetyl-CoA <=> Dodecanoyl-[acyl-carrier protein] (R11671). Catalysed by 3-oxoacyl-[acyl-carrier protein] reductase: LHFGNBLO_004989; enoyl-[acyl-carrier protein] reductase I: fabI (LHFGNBLO_000284), fabI (LHFGNBLO_005437); [acyl-carrier-protein] S-malonyltransferase: fabD.
- L-Aspartate <=> Oxaloacetate. L-Aspartate + 2-Oxoglutarate <=> Oxaloacetate + L-Glutamate (R00355, EC 2.6.1.1). Catalysed by aspartate aminotransferase: LHFGNBLO_006297; aspartate aminotransferase: LHFGNBLO_003930.
- Phosphoenolpyruvate + Glycerone <=> Pyruvate + Glycerone phosphate (R01012, EC 2.7.1.121). Catalysed by phosphoenolpyruvate---glycerone phosphotransferase subunit DhaK: dhaK (LHFGNBLO_000471), dhaK (LHFGNBLO_002975).
- Pyruvate <=> Phosphoenolpyruvate. ATP + Pyruvate <=> ADP + Phosphoenolpyruvate (R00200, EC 2.7.1.40). Catalysed by pyruvate kinase: pyk (LHFGNBLO_001518).
- Pyruvate <=> Acetyl-CoA. Pyruvate + CoA + NAD+ <=> Acetyl-CoA + CO2 + NADH + H+ (R00209, EC 1.2.1.104). Catalysed by pyruvate dehydrogenase E1 component subunit alpha: pdhA (LHFGNBLO_003910); pyruvate dehydrogenase E1 component subunit beta: LHFGNBLO_003911; dihydrolipoyl dehydrogenase: lpdA.
- Sinapyl alcohol <=> Syringyl lignin (R03919, EC 1.11.1.21). Catalysed by catalase-peroxidase: katG (LHFGNBLO_005763).
- 3,4-Dihydroxy-L-phenylalanine <=> Dopamine. 3,4-Dihydroxy-L-phenylalanine <=> Dopamine + CO2 (R02080, EC 4.1.1.28). Catalysed by aromatic-L-amino-acid/L-tryptophan decarboxylase: LHFGNBLO_002454, LHFGNBLO_004110.
- Dopamine <=> 3,4-Dihydroxyphenylacetaldehyde. Dopamine + H2O + Oxygen <=> 3,4-Dihydroxyphenylacetaldehyde + Ammonia + Hydrogen peroxide (R04300, EC 1.4.3.4). Catalysed by monoamine oxidase: LHFGNBLO_001630.
- L-Tyrosine <=> 3-(4-Hydroxyphenyl)pyruvate. L-Tyrosine + 2-Oxoglutarate <=> 3-(4-Hydroxyphenyl)pyruvate + L-Glutamate (R00734, EC 2.6.1.1). Catalysed by aspartate aminotransferase: LHFGNBLO_006297; aspartate aminotransferase: LHFGNBLO_003930.
- L-Tyrosine <=> Tyramine. L-Tyrosine <=> Tyramine + CO2 (R00736, EC 4.1.1.28). Catalysed by aromatic-L-amino-acid/L-tryptophan decarboxylase: LHFGNBLO_002454, LHFGNBLO_004110.
- Coniferyl alcohol <=> Guaiacyl lignin (R02596, EC 1.11.1.21). Catalysed by catalase-peroxidase: katG.
- 4-Coumaryl alcohol <=> p-Hydroxyphenyl lignin (R04007, EC 1.11.1.21). Catalysed by catalase-peroxidase: katG.
- Dimethylallyl diphosphate <=> tRNA containing 6-isopentenyladenosine. Dimethylallyl diphosphate + tRNA adenine <=> Diphosphate + tRNA containing 6-isopentenyladenosine (R01122, EC 2.5.1.75). Catalysed by tRNA dimethylallyltransferase: miaA (LHFGNBLO_003212).
- Dimethylallyl diphosphate <=> 1-Hydroxy-2-methyl-2-butenyl 4-diphosphate. Dimethylallyl diphosphate + 2 Oxidized ferredoxin + H2O <=> 1-Hydroxy-2-methyl-2-butenyl 4-diphosphate + 2 Reduced ferredoxin + 2 H+ (R08210, EC 1.17.7.4). Catalysed by 4-hydroxy-3-methylbut-2-en-1-yl diphosphate reductase: ispH.
- Diacetyl <=> (S)-Acetoin. Diacetyl + NADH + H+ <=> (S)-Acetoin + NAD+ (R09078, EC 1.1.1.304). Catalysed by meso-butanediol dehydrogenase / (S,S)-butanediol dehydrogenase / diacetyl reductase: LHFGNBLO_005531.
- 2-Oxoglutarate <=> Succinyl-CoA. 2-Oxoglutarate + CoA + NAD+ <=> Succinyl-CoA + CO2 + NADH + H+ (R08549, EC 1.2.1.105). Catalysed by dihydrolipoyl dehydrogenase: lpdA; 2-oxoglutarate dehydrogenase E2 component (dihydrolipoamide succinyltransferase): odhB (LHFGNBLO_001147).
- L-Glutamate <=> 2-Oxoglutarate. 2 L-Glutamate + NADP+ <=> L-Glutamine + 2-Oxoglutarate + NADPH + H+ (R00114, EC 1.4.1.13). Catalysed by glutamate synthase (NADPH) large chain: gltB (LHFGNBLO_002151), gltB (LHFGNBLO_006479).
- L-Glutamate <=> L-Glutamyl 5-phosphate. ATP + L-Glutamate <=> ADP + L-Glutamyl 5-phosphate (R00239, EC 2.7.2.11). Catalysed by glutamate 5-kinase: proB (LHFGNBLO_001381).
- N-Acetyl-L-glutamate <=> N-Acetyl-L-glutamate 5-phosphate. ATP + N-Acetyl-L-glutamate <=> ADP + N-Acetyl-L-glutamate 5-phosphate (R02649, EC 2.7.2.8). Catalysed by acetylglutamate kinase: argB (LHFGNBLO_000867).
- Uroporphyrinogen I <=> Coproporphyrinogen I. Uroporphyrinogen I <=> Coproporphyrinogen I + 4 CO2 (R04972, EC 4.1.1.37). Catalysed by uroporphyrinogen decarboxylase: hemE.
- 13(1)-Oxo-magnesium-protoporphyrin IX 13-monomethyl ester <=> Divinylprotochlorophyllide. 13(1)-Oxo-magnesium-protoporphyrin IX 13-monomethyl ester + S-Adenosyl-L-methionine <=> Divinylprotochlorophyllide + 5'-Deoxyadenosine + L-Methionine (R06270, EC 1.21.98.3). Catalysed by anaerobic magnesium-protoporphyrin IX monomethyl ester cyclase: bchE (LHFGNBLO_000868).
- 13(1)-Hydroxy-magnesium-protoporphyrin IX 13-monomethyl ester <=> 13(1)-Oxo-magnesium-protoporphyrin IX 13-monomethyl ester. 13(1)-Hydroxy-magnesium-protoporphyrin IX 13-monomethyl ester + S-Adenosyl-L-methionine <=> 13(1)-Oxo-magnesium-protoporphyrin IX 13-monomethyl ester + 5'-Deoxyadenosine + L-Methionine (R06269, EC 1.21.98.3). Catalysed by anaerobic magnesium-protoporphyrin IX monomethyl ester cyclase: bchE.
- Magnesium protoporphyrin monomethyl ester <=> 13(1)-Hydroxy-magnesium-protoporphyrin IX 13-monomethyl ester. Magnesium protoporphyrin monomethyl ester + S-Adenosyl-L-methionine + H2O <=> 13(1)-Hydroxy-magnesium-protoporphyrin IX 13-monomethyl ester + 5'-Deoxyadenosine + L-Methionine (R06268, EC 1.21.98.3). Catalysed by anaerobic magnesium-protoporphyrin IX monomethyl ester cyclase: bchE.
- 3-Phospho-D-glycerate <=> 3-Phosphonooxypyruvate. 3-Phospho-D-glycerate + NAD+ <=> 3-Phosphonooxypyruvate + NADH + H+ (R01513, EC 1.1.1.95). Catalysed by D-3-phosphoglycerate dehydrogenase / 2-oxoglutarate reductase: serA (LHFGNBLO_001479), LHFGNBLO_001880.
- L-Serine <=> Pyruvate. L-Serine <=> Pyruvate + Ammonia (R00220, EC 4.3.1.19). Catalysed by threonine dehydratase: eutB (LHFGNBLO_002930), ilvA (LHFGNBLO_003725).
- L-Serine <=> O-Phospho-L-serine. O-Phospho-L-serine + H2O <=> L-Serine + Orthophosphate (R00582, EC 3.1.3.3). Catalysed by phosphoserine phosphatase: serB (LHFGNBLO_003211).
- L-Serine <=> L-Cysteine. L-Serine + Hydrogen sulfide <=> L-Cysteine + H2O (R00891, EC 4.2.1.22). Catalysed by cystathionine beta-synthase: LHFGNBLO_001015.
- L-Serine <=> L-Cystathionine. L-Serine + L-Homocysteine <=> L-Cystathionine + H2O (R01290, EC 4.2.1.22). Catalysed by cystathionine beta-synthase: LHFGNBLO_001015.
- L-Cystathionine <=> L-Cysteine. L-Cystathionine + H2O <=> L-Cysteine + Ammonia + 2-Oxobutanoate (R01001, EC 4.4.1.1). Catalysed by cystathionine gamma-lyase: LHFGNBLO_001014, LHFGNBLO_003125.
- L-Homocysteine <=> L-Methionine. 5-Methyltetrahydrofolate + L-Homocysteine <=> Tetrahydrofolate + L-Methionine (R00946, EC 2.1.1.13). Catalysed by 5-methyltetrahydrofolate--homocysteine methyltransferase: bmt (LHFGNBLO_003380).
- 2-(2'-Methylthio)ethylmalic acid <=> 3-(2'-Methylthio)ethylmalic acid (R08620, EC 4.2.1.170). Catalysed by 3-isopropylmalate/(R)-2-methylmalate dehydratase large subunit: leuC.
- 2-Phospho-D-glycerate <=> Phosphoenolpyruvate. 2-Phospho-D-glycerate <=> Phosphoenolpyruvate + H2O (R00658, EC 4.2.1.11). Catalysed by enolase 1/2/3: eno (LHFGNBLO_003908).
- Ammonia <=> L-Glutamine. L-Glutamine + H2O <=> L-Glutamate + Ammonia (R00256, EC 3.5.1.2, 6.3.5.5). Catalysed by carbamoyl-phosphate synthase large subunit: carB; carbamoyl-phosphate synthase small subunit: carA; phosphoribosylformylglycinamidine synthase subunit PurQ / glutaminase: purQ (LHFGNBLO_004229).
- L-Proline <=> (S)-1-Pyrroline-5-carboxylate. L-Proline + NAD+ <=> (S)-1-Pyrroline-5-carboxylate + NADH + H+ (R01248, EC 1.5.1.2). Catalysed by pyrroline-5-carboxylate reductase: proC (LHFGNBLO_005920), proC (LHFGNBLO_006186).
- L-Proline <=> (S)-1-Pyrroline-5-carboxylate. L-Proline + NADP+ <=> (S)-1-Pyrroline-5-carboxylate + NADPH + H+ (R01251, EC 1.5.1.2). Catalysed by pyrroline-5-carboxylate reductase: proC.
- L-Proline <=> (S)-1-Pyrroline-5-carboxylate. L-Proline + Quinone <=> (S)-1-Pyrroline-5-carboxylate + Hydroquinone (R01253, EC 1.5.5.2). Catalysed by RHH-type transcriptional regulator, proline utilization regulon repressor / proline dehydrogenase / delta 1-pyrroline-5-carboxylate dehydrogenase: putA (LHFGNBLO_003425).
- ATP + Glycerol <=> ADP + sn-Glycerol 3-phosphate (R00847, EC 2.7.1.30). Catalysed by glycerol kinase: glpK (LHFGNBLO_004100).
- ATP + Glycerone <=> ADP + Glycerone phosphate (R01011, EC 2.7.1.29). Catalysed by glycerone kinase: LHFGNBLO_000465.
- Links D-Glyceraldehyde and D-Glycerate. D-Glyceraldehyde + NAD+ + H2O <=> D-Glycerate + NADH + H+ (R01752, EC 1.2.1.3). Catalysed by aldehyde dehydrogenase (NAD+): LHFGNBLO_000650.
- ADP <=> ATP. ATP + NDP <=> ADP + Nucleoside triphosphate (R00331, EC 2.7.4.6). Catalysed by nucleoside-diphosphate kinase: ndk (LHFGNBLO_005070).
- N-Acetyl-L-glutamate 5-semialdehyde <=> N-Acetyl-L-glutamate 5-phosphate. N-Acetyl-L-glutamate 5-semialdehyde + Orthophosphate + NADP+ <=> N-Acetyl-L-glutamate 5-phosphate + NADPH + H+ (R03443, EC 1.2.1.38). Catalysed by N-acetyl-gamma-glutamyl-phosphate reductase: argC (LHFGNBLO_004322).
- sn-Glycerol 3-phosphate <=> 1-Acyl-sn-glycerol 3-phosphate. Acyl phosphate + sn-Glycerol 3-phosphate <=> 1-Acyl-sn-glycerol 3-phosphate + Orthophosphate (R12241, EC 2.3.1.275). Catalysed by acyl phosphate:glycerol-3-phosphate acyltransferase: plsY (LHFGNBLO_004087).
- 2-Polyprenyl-6-methoxy-1,4-benzoquinone <=> 2-Polyprenyl-3-methyl-6-methoxy-1,4-benzoquinone. 2-Polyprenyl-6-methoxy-1,4-benzoquinone + S-Adenosyl-L-methionine <=> 2-Polyprenyl-3-methyl-6-methoxy-1,4-benzoquinone + S-Adenosyl-L-homocysteine (R08774). Catalysed by demethylmenaquinone methyltransferase / 2-methoxy-6-polyprenyl-1,4-benzoquinol methylase: ubiE.
- D-Fructose 1,6-bisphosphate <=> Glycerone phosphate + D-Glyceraldehyde 3-phosphate (R01068, EC 4.1.2.13). Catalysed by fructose-bisphosphate aldolase, class I: LHFGNBLO_001568; fructose-bisphosphate aldolase, class II: fba (LHFGNBLO_005576).
- D-Glyceraldehyde 3-phosphate <=> Glycerone phosphate (R01015, EC 5.3.1.1). Catalysed by triosephosphate isomerase (TIM): tpiA (LHFGNBLO_004026).
- D-Glyceraldehyde 3-phosphate <=> 3-Phospho-D-glyceroyl phosphate. D-Glyceraldehyde 3-phosphate + Orthophosphate + NAD+ <=> 3-Phospho-D-glyceroyl phosphate + NADH + H+ (R01061, EC 1.2.1.12). Catalysed by glyceraldehyde 3-phosphate dehydrogenase (phosphorylating): gap (LHFGNBLO_001571).
- D-Glyceraldehyde 3-phosphate + D-Fructose 6-phosphate <=> D-Erythrose 4-phosphate + D-Xylulose 5-phosphate. D-Fructose 6-phosphate + D-Glyceraldehyde 3-phosphate <=> D-Erythrose 4-phosphate + D-Xylulose 5-phosphate (R01067, EC 2.2.1.1). Catalysed by transketolase: tkt (LHFGNBLO_001572).
- D-Glyceraldehyde 3-phosphate + Sedoheptulose 7-phosphate <=> D-Xylulose 5-phosphate + D-Ribose 5-phosphate. Sedoheptulose 7-phosphate + D-Glyceraldehyde 3-phosphate <=> D-Ribose 5-phosphate + D-Xylulose 5-phosphate (R01641, EC 2.2.1.1). Catalysed by transketolase: tkt.
- D-Ribose 5-phosphate <=> 5-Phospho-alpha-D-ribose 1-diphosphate. ATP + D-Ribose 5-phosphate <=> AMP + 5-Phospho-alpha-D-ribose 1-diphosphate (R01049, EC 2.7.6.1). Catalysed by ribose-phosphate pyrophosphokinase: LHFGNBLO_002504.
- D-Ribose 5-phosphate <=> D-Ribulose 5-phosphate (R01056, EC 5.3.1.6). Catalysed by ribose 5-phosphate isomerase A: rpiA (LHFGNBLO_003976).
- D-Glyceraldehyde 3-phosphate + Sedoheptulose 7-phosphate <=> D-Erythrose 4-phosphate + D-Fructose 6-phosphate. Sedoheptulose 7-phosphate + D-Glyceraldehyde 3-phosphate <=> D-Erythrose 4-phosphate + D-Fructose 6-phosphate (R08575, EC 2.2.1.2). Catalysed by transaldolase: fsa (LHFGNBLO_001309).
- D-Fructose 6-phosphate <=> D-Fructose 1,6-bisphosphate. D-Fructose 1,6-bisphosphate + H2O <=> D-Fructose 6-phosphate + Orthophosphate (R00762, EC 3.1.3.11). Catalysed by fructose-1,6-bisphosphatase II / sedoheptulose-1,7-bisphosphatase: glpX (LHFGNBLO_003610).
- 2-Oxoadipate <=> Glutaryl-CoA. 2-Oxoadipate + CoA + NAD+ <=> Glutaryl-CoA + CO2 + NADH + H+ (R01933, EC 1.2.1.-). Catalysed by dihydrolipoyl dehydrogenase: lpdA; 2-oxoglutarate dehydrogenase E2 component (dihydrolipoamide succinyltransferase): odhB.
- Glutaryl-CoA <=> Crotonoyl-CoA. Glutaryl-CoA + Electron-transferring flavoprotein <=> Crotonoyl-CoA + Reduced electron-transferring flavoprotein + CO2 (R02488, EC 1.3.8.6). Catalysed by glutaryl-CoA dehydrogenase: LHFGNBLO_000125.
- Indole <=> L-Tryptophan. L-Serine + Indole <=> L-Tryptophan + H2O (R00674, EC 4.2.1.20). Catalysed by tryptophan synthase alpha chain: trpA.
- L-Arginine <=> Urea + L-Ornithine. L-Arginine + H2O <=> L-Ornithine + Urea (R00551, EC 3.5.3.1). Catalysed by arginase: LHFGNBLO_000795, rocF (LHFGNBLO_003600).
- Agmatine <=> Putrescine. Agmatine + H2O <=> Putrescine + Urea (R01157, EC 3.5.3.11). Catalysed by agmatinase: LHFGNBLO_001544, LHFGNBLO_002036, speB (LHFGNBLO_004321).
- Propanoyl-CoA <=> (S)-Methylmalonyl-CoA. ATP + Propanoyl-CoA + HCO3- <=> ADP + Orthophosphate + (S)-Methylmalonyl-CoA (R01859, EC 6.4.1.3). Catalysed by propionyl-CoA carboxylase alpha subunit: LHFGNBLO_003657.
- Prephenate <=> 3-(4-Hydroxyphenyl)pyruvate. Prephenate + NAD+ <=> 3-(4-Hydroxyphenyl)pyruvate + CO2 + NADH + H+ (R01728, EC 1.3.1.12). Catalysed by cyclohexadieny/prephenate dehydrogenase: LHFGNBLO_001730.
- Isocitrate <=> Oxalosuccinate. Isocitrate + NADP+ <=> Oxalosuccinate + NADPH + H+ (R01899, EC 1.1.1.42). Catalysed by isocitrate dehydrogenase: LHFGNBLO_004247.
- Oxalosuccinate <=> 2-Oxoglutarate. Oxalosuccinate <=> 2-Oxoglutarate + CO2 (R00268, EC 1.1.1.42). Catalysed by isocitrate dehydrogenase: LHFGNBLO_004247.
- (S)-Malate <=> Fumarate. (S)-Malate <=> Fumarate + H2O (R01082, EC 4.2.1.2). Catalysed by fumarate hydratase, class II: fumC (LHFGNBLO_004649).
- D-Glucose 1-phosphate <=> alpha-D-Glucose 6-phosphate (R00959, EC 5.4.2.2). Catalysed by phosphomannomutase / phosphoglucomutase: LHFGNBLO_005321.
- alpha-D-Glucose 6-phosphate <=> beta-D-Glucose 6-phosphate (R02739, EC 5.3.1.9). Catalysed by glucose-6-phosphate isomerase: pgi (LHFGNBLO_000387).
- D-Glucono-1,5-lactone 6-phosphate <=> 6-Phospho-D-gluconate. D-Glucono-1,5-lactone 6-phosphate + H2O <=> 6-Phospho-D-gluconate (R02035, EC 3.1.1.31). Catalysed by 6-phosphogluconolactonase: pgl (LHFGNBLO_005908).
- alpha-D-Glucose 6-phosphate <=> beta-D-Fructose 6-phosphate (R02740, EC 5.3.1.9). Catalysed by glucose-6-phosphate isomerase: pgi.
- alpha-D-Glucose 6-phosphate <=> D-Fructose 6-phosphate (R13199, EC 5.3.1.9). Catalysed by glucose-6-phosphate isomerase: pgi.
- D-Glucose 1-phosphate <=> D-Glucose 6-phosphate (R08639, EC 5.4.2.2). Catalysed by phosphomannomutase / phosphoglucomutase: LHFGNBLO_005321.
- D-Glucose 6-phosphate <=> D-Glucose. ATP + D-Glucose <=> ADP + D-Glucose 6-phosphate (R00299, EC 2.7.1.2). Catalysed by glucokinase: LHFGNBLO_005667.
- D-Glucono-1,5-lactone <=> D-Gluconic acid. D-Glucono-1,5-lactone + H2O <=> D-Gluconic acid (R01519, EC 3.1.1.17). Catalysed by gluconolactonase: LHFGNBLO_001127, LHFGNBLO_002943.
- D-Gluconic acid <=> 6-Phospho-D-gluconate. ATP + D-Gluconic acid <=> ADP + 6-Phospho-D-gluconate (R01737, EC 2.7.1.12). Catalysed by gluconokinase: LHFGNBLO_003044.
- D-Glucose 6-phosphate <=> D-Fructose 6-phosphate (R00771, EC 5.3.1.9). Catalysed by glucose-6-phosphate isomerase: pgi.
- 1D-myo-Inositol 3-phosphate <=> myo-Inositol. 1D-myo-Inositol 3-phosphate + H2O <=> myo-Inositol + Orthophosphate (R01187, EC 3.1.3.25). Catalysed by myo-inositol-1(or 4)-monophosphatase: LHFGNBLO_001449.
- Succinate <=> Succinyl-CoA. ATP + Succinate + CoA <=> ADP + Orthophosphate + Succinyl-CoA (R00405, EC 6.2.1.5). Catalysed by succinyl-CoA synthetase alpha subunit: sucD (LHFGNBLO_001145); succinyl-CoA synthetase beta subunit: sucC (LHFGNBLO_001143).
- Succinate <=> Fumarate. Quinone + Succinate <=> Hydroquinone + Fumarate (R02164, EC 1.3.5.1). Catalysed by succinate dehydrogenase flavoprotein subunit: sdhA (LHFGNBLO_001172); succinate dehydrogenase cytochrome b subunit: sdhC (LHFGNBLO_001170); succinate dehydrogenase membrane anchor subunit: sdhD (LHFGNBLO_001171).
- L-Threonine <=> 2-Oxobutanoate. L-Threonine <=> 2-Oxobutanoate + Ammonia (R00996, EC 4.3.1.19). Catalysed by threonine dehydratase: eutB, ilvA.
- beta-Citronellol <=> (R)-(+)-Citronellal. beta-Citronellol + NAD+ <=> (R)-(+)-Citronellal + NADH + H+ (R10125, EC 1.1.1.-). Catalysed by citronellol/citronellal dehydrogenase: LHFGNBLO_002703.
- Fe-coproporphyrin III <=> Coproporphyrin III. Fe-coproporphyrin III + 2 H+ <=> Coproporphyrin III + Fe2+ (R11329, EC 4.99.1.9). Catalysed by protoporphyrin/coproporphyrin ferrochelatase: hemH.
- Aminofructose 6-phosphate <=> Iminoerythrose 4-phosphate. Aminofructose 6-phosphate + D-Ribose 5-phosphate <=> Iminoerythrose 4-phosphate + Sedoheptulose 7-phosphate (R06590, EC 2.2.1.1). Catalysed by transketolase: tkt.
- IMP <=> 1-(5'-Phosphoribosyl)-5-formamido-4-imidazolecarboxamide. IMP + H2O <=> 1-(5'-Phosphoribosyl)-5-formamido-4-imidazolecarboxamide (R01127, EC 3.5.4.10). Catalysed by phosphoribosylaminoimidazolecarboxamide formyltransferase / IMP cyclohydrolase: purH (LHFGNBLO_001290).
- IMP <=> Xanthosine 5'-phosphate. IMP + NAD+ + H2O <=> Xanthosine 5'-phosphate + NADH + H+ (R01130, EC 1.1.1.205). Catalysed by IMP dehydrogenase: guaB (LHFGNBLO_004450).
- Xanthosine 5'-phosphate <=> Xanthine. Xanthosine 5'-phosphate + Diphosphate <=> Xanthine + 5-Phospho-alpha-D-ribose 1-diphosphate (R02142, EC 2.4.2.22, 2.4.2.8). Catalysed by hypoxanthine phosphoribosyltransferase: hpt (LHFGNBLO_001742); xanthine phosphoribosyltransferase: gpt (LHFGNBLO_003704).
- Xanthosine 5'-phosphate <=> Xanthosine. Xanthosine 5'-phosphate + H2O <=> Xanthosine + Orthophosphate (R02719, EC 3.1.3.5). Catalysed by 5'/3'-nucleotidase: surE (LHFGNBLO_003511).
- Sulfate <=> Adenylyl sulfate. ATP + Sulfate <=> Diphosphate + Adenylyl sulfate (R00529, EC 2.7.7.4). Catalysed by bifunctional enzyme CysN/CysC: cysN (LHFGNBLO_005345), cysN (LHFGNBLO_006535); sulfate adenylyltransferase subunit 2: cysD (LHFGNBLO_005346), cysD (LHFGNBLO_006534).
- N-Acetylornithine <=> L-Ornithine. N-Acetylornithine + H2O <=> Acetate + L-Ornithine (R00669, EC 3.5.1.16). Catalysed by acetylornithine deacetylase: LHFGNBLO_003557.
- Ethanol <=> Acetaldehyde. Ethanol + NAD+ <=> Acetaldehyde + NADH + H+ (R00754, EC 1.1.1.1). Catalysed by alcohol dehydrogenase: LHFGNBLO_003444; S-(hydroxymethyl)glutathione dehydrogenase / alcohol dehydrogenase: LHFGNBLO_003655; alcohol dehydrogenase, propanol-preferring: adhP (LHFGNBLO_005689).
- 5-Phosphoribosylamine <=> 5-Phospho-alpha-D-ribose 1-diphosphate. 5-Phosphoribosylamine + Diphosphate + L-Glutamate <=> L-Glutamine + 5-Phospho-alpha-D-ribose 1-diphosphate + H2O (R01072, EC 2.4.2.14). Catalysed by amidophosphoribosyltransferase: purF (LHFGNBLO_005141).
- Butanoyl-CoA <=> Crotonoyl-CoA. Butanoyl-CoA + FAD <=> FADH2 + Crotonoyl-CoA (R01175, EC 1.3.8.7). Catalysed by acyl-CoA dehydrogenase: LHFGNBLO_000628.
- beta-D-Glucose <=> beta-D-Glucose 6-phosphate. ATP + beta-D-Glucose <=> ADP + beta-D-Glucose 6-phosphate (R01600, EC 2.7.1.2). Catalysed by glucokinase: LHFGNBLO_005667.
- Apo-[acyl-carrier protein] <=> Acyl-carrier protein. CoA + Apo-[acyl-carrier protein] <=> Adenosine 3',5'-bisphosphate + Acyl-carrier protein (R01625, EC 2.7.8.7). Catalysed by holo-[acyl-carrier protein] synthase: acpS (LHFGNBLO_005209).
- alpha-D-Glucose <=> alpha-D-Glucose 6-phosphate. ATP + alpha-D-Glucose <=> ADP + alpha-D-Glucose 6-phosphate (R01786, EC 2.7.1.2). Catalysed by glucokinase: LHFGNBLO_005667.
- (S)-3-Hydroxybutanoyl-CoA <=> Acetoacetyl-CoA. (S)-3-Hydroxybutanoyl-CoA + NAD+ <=> Acetoacetyl-CoA + NADH + H+ (R01975, EC 1.1.1.35). Catalysed by 3-hydroxyacyl-CoA dehydrogenase / enoyl-CoA hydratase / 3-hydroxybutyryl-CoA epimerase: LHFGNBLO_000235.
- N-Acetylornithine <=> N-Acetyl-L-glutamate 5-semialdehyde. N-Acetylornithine + 2-Oxoglutarate <=> N-Acetyl-L-glutamate 5-semialdehyde + L-Glutamate (R02283, EC 2.6.1.11). Catalysed by acetylornithine/N-succinyldiaminopimelate aminotransferase: LHFGNBLO_000220.
- (R,R)-Butane-2,3-diol <=> (R)-Acetoin. (R,R)-Butane-2,3-diol + NAD+ <=> (R)-Acetoin + NADH + H+ (R02946, EC 1.1.1.4). Catalysed by meso-butanediol dehydrogenase / (S,S)-butanediol dehydrogenase / diacetyl reductase: LHFGNBLO_005531.
- (S)-3-Hydroxybutanoyl-CoA <=> Crotonoyl-CoA. (S)-3-Hydroxybutanoyl-CoA <=> Crotonoyl-CoA + H2O (R03026, EC 4.2.1.17). Catalysed by enoyl-CoA hydratase: LHFGNBLO_000270; 3-hydroxyacyl-CoA dehydrogenase / enoyl-CoA hydratase / 3-hydroxybutyryl-CoA epimerase: LHFGNBLO_000235.
- (S)-2-Methylbutanoyl-CoA <=> 2-Methylbut-2-enoyl-CoA. (S)-2-Methylbutanoyl-CoA + Acceptor <=> 2-Methylbut-2-enoyl-CoA + Reduced acceptor (R03172, EC 1.3.8.7). Catalysed by acyl-CoA dehydrogenase: LHFGNBLO_000628.
- (S,S)-Butane-2,3-diol <=> (S)-Acetoin. (S,S)-Butane-2,3-diol + NAD+ <=> (S)-Acetoin + NADH + H+ (R03707, EC 1.1.1.76). Catalysed by meso-butanediol dehydrogenase / (S,S)-butanediol dehydrogenase / diacetyl reductase: LHFGNBLO_005531.
- 5-Phosphoribosylamine <=> 5'-Phosphoribosylglycinamide. ATP + 5-Phosphoribosylamine + Glycine <=> ADP + Orthophosphate + 5'-Phosphoribosylglycinamide (R04144, EC 6.3.4.13). Catalysed by phosphoribosylamine---glycine ligase: purD (LHFGNBLO_005445).
- 5'-Phosphoribosylglycinamide <=> 5'-Phosphoribosyl-N-formylglycinamide. 10-Formyltetrahydrofolate + 5'-Phosphoribosylglycinamide <=> Tetrahydrofolate + 5'-Phosphoribosyl-N-formylglycinamide (R04325, EC 2.1.2.2). Catalysed by phosphoribosylglycinamide formyltransferase 1: purN (LHFGNBLO_005033).
- 5'-Phosphoribosyl-N-formylglycinamide <=> 2-(Formamido)-N1-(5'-phosphoribosyl)acetamidine. ATP + 5'-Phosphoribosyl-N-formylglycinamide + L-Glutamine + H2O <=> ADP + Orthophosphate + 2-(Formamido)-N1-(5'-phosphoribosyl)acetamidine + L-Glutamate (R04463, EC 6.3.5.3). Catalysed by phosphoribosylformylglycinamidine synthase subunit PurS: purS (LHFGNBLO_004227); phosphoribosylformylglycinamidine synthase subunit PurQ / glutaminase: purQ; phosphoribosylformylglycinamidine synthase subunit PurL: purL (LHFGNBLO_004235).
- 2-(Formamido)-N1-(5'-phosphoribosyl)acetamidine <=> Aminoimidazole ribotide. ATP + 2-(Formamido)-N1-(5'-phosphoribosyl)acetamidine <=> ADP + Orthophosphate + Aminoimidazole ribotide (R04208, EC 6.3.3.1). Catalysed by phosphoribosylformylglycinamidine cyclo-ligase: purM (LHFGNBLO_005032).
- Aminoimidazole ribotide <=> 5-Carboxyamino-1-(5-phospho-D-ribosyl)imidazole. ATP + Aminoimidazole ribotide + HCO3- <=> ADP + Orthophosphate + 5-Carboxyamino-1-(5-phospho-D-ribosyl)imidazole (R07404, EC 6.3.4.18). Catalysed by 5-(carboxyamino)imidazole ribonucleotide synthase: LHFGNBLO_001523.
- 5-Carboxyamino-1-(5-phospho-D-ribosyl)imidazole <=> 1-(5-Phospho-D-ribosyl)-5-amino-4-imidazolecarboxylate (R07405, EC 5.4.99.18). Catalysed by 5-(carboxyamino)imidazole ribonucleotide mutase: purE (LHFGNBLO_001524).
- 1-(5'-Phosphoribosyl)-5-amino-4-(N-succinocarboxamide)-imidazole <=> 1-(5'-Phosphoribosyl)-5-amino-4-imidazolecarboxamide. 1-(5'-Phosphoribosyl)-5-amino-4-(N-succinocarboxamide)-imidazole <=> Fumarate + 1-(5'-Phosphoribosyl)-5-amino-4-imidazolecarboxamide (R04559, EC 4.3.2.2). Catalysed by adenylosuccinate lyase: purB (LHFGNBLO_004220).
- 1-(5'-Phosphoribosyl)-5-amino-4-imidazolecarboxamide <=> 1-(5'-Phosphoribosyl)-5-formamido-4-imidazolecarboxamide. 10-Formyltetrahydrofolate + 1-(5'-Phosphoribosyl)-5-amino-4-imidazolecarboxamide <=> Tetrahydrofolate + 1-(5'-Phosphoribosyl)-5-formamido-4-imidazolecarboxamide (R04560, EC 2.1.2.3). Catalysed by phosphoribosylaminoimidazolecarboxamide formyltransferase / IMP cyclohydrolase: purH.
- (2S,3S)-3-Hydroxy-2-methylbutanoyl-CoA <=> 2-Methylacetoacetyl-CoA. (2S,3S)-3-Hydroxy-2-methylbutanoyl-CoA + NAD+ <=> 2-Methylacetoacetyl-CoA + NADH + H+ (R04203, EC 1.1.1.35). Catalysed by 3-hydroxyacyl-CoA dehydrogenase / enoyl-CoA hydratase / 3-hydroxybutyryl-CoA epimerase: LHFGNBLO_000235.
- (2S,3S)-3-Hydroxy-2-methylbutanoyl-CoA <=> 2-Methylbut-2-enoyl-CoA. (2S,3S)-3-Hydroxy-2-methylbutanoyl-CoA <=> 2-Methylbut-2-enoyl-CoA + H2O (R04204, EC 4.2.1.17). Catalysed by enoyl-CoA hydratase: LHFGNBLO_000270; 3-hydroxyacyl-CoA dehydrogenase / enoyl-CoA hydratase / 3-hydroxybutyryl-CoA epimerase: LHFGNBLO_000235.
- 2-Octaprenyl-6-methoxy-1,4-benzoquinone <=> 2-Octaprenyl-3-methyl-6-methoxy-1,4-benzoquinone. 2-Octaprenyl-6-methoxy-1,4-benzoquinone + S-Adenosyl-L-methionine <=> 2-Octaprenyl-3-methyl-6-methoxy-1,4-benzoquinone + S-Adenosyl-L-homocysteine (R04990). Catalysed by demethylmenaquinone methyltransferase / 2-methoxy-6-polyprenyl-1,4-benzoquinol methylase: ubiE.
- 2-Octaprenyl-3-methyl-5-hydroxy-6-methoxy-1,4-benzoquinone <=> Ubiquinone-8. 2-Octaprenyl-3-methyl-5-hydroxy-6-methoxy-1,4-benzoquinone + S-Adenosyl-L-methionine <=> Ubiquinone-8 + S-Adenosyl-L-homocysteine (R05614, EC 2.1.1.64). Catalysed by 2-polyprenyl-6-hydroxyphenyl methylase / 3-demethylubiquinone-9 3-methyltransferase: ubiG.
- meso-2,3-Butanediol <=> (R)-Acetoin. meso-2,3-Butanediol + NAD+ <=> (R)-Acetoin + NADH + H+ (R10505, EC 1.1.1.-). Catalysed by meso-butanediol dehydrogenase / (S,S)-butanediol dehydrogenase / diacetyl reductase: LHFGNBLO_005531.
- UDP-glucose <=> D-Glucose 1-phosphate. UTP + D-Glucose 1-phosphate <=> Diphosphate + UDP-glucose (R00289, EC 2.7.7.9). Catalysed by UTP--glucose-1-phosphate uridylyltransferase: galU (LHFGNBLO_000479), galU (LHFGNBLO_002155).
- Sucrose <=> D-Fructose. Sucrose + H2O <=> D-Fructose + D-Glucose (R00801, EC 3.2.1.20). Catalysed by alpha-glucosidase: LHFGNBLO_005328.
- alpha,alpha'-Trehalose 6-phosphate <=> alpha,alpha-Trehalose. alpha,alpha'-Trehalose 6-phosphate + H2O <=> alpha,alpha-Trehalose + Orthophosphate (R02778, EC 3.1.3.12). Catalysed by trehalose 6-phosphate phosphatase: otsB (LHFGNBLO_004020).
- (S)-3-Methyl-2-oxopentanoic acid + Enzyme N6-(lipoyl)lysine <=> [Dihydrolipoyllysine-residue (2-methylpropanoyl)transferase] S-(2-methylbutanoyl)dihydrolipoyllysine + CO2 (R04225, EC 1.2.4.4). Catalysed by 2-oxoisovalerate dehydrogenase E1 component subunit beta: LHFGNBLO_001048.
- Enzyme N6-(dihydrolipoyl)lysine + NAD+ <=> Enzyme N6-(lipoyl)lysine + NADH + H+ (R07618, EC 1.8.1.4). Catalysed by dihydrolipoyl dehydrogenase: lpdA.

Other genes on the map
- ppdK (LHFGNBLO_005382): pyruvate, orthophosphate dikinase [K01006; EC 2.7.9.1]
- plsX (LHFGNBLO_004344): phosphate acyltransferase [K03621; EC 2.3.1.274]

Name of this pathway: Biosynthesis of secondary metabolites - Mesorhizobium sp. AR10
KEGG pathway mesu01110

Modules complete in this genome
- Valine/isoleucine biosynthesis, pyruvate => valine / 2-oxobutanoate => isoleucine (M00019)
- Cysteine biosynthesis, serine => cysteine (M00021)
- Shikimate pathway, phosphoenolpyruvate + erythrose-4P => chorismate (M00022)
- Tryptophan biosynthesis, chorismate => tryptophan (M00023)
- Histidine biosynthesis, PRPP => histidine (M00026)
- Glyoxylate cycle (M00012)
- Pantothenate biosynthesis, valine/L-aspartate => pantothenate (M00119)
- Leucine biosynthesis, 2-oxoisovalerate => 2-oxoisocaproate (M00432)
- dTDP-L-Rha biosynthesis, Glc-1P => dTDP-L-Rha (M00793)
